Fe+3/Exchange in Faecalibacterium prausnitzii
Subsystem of Faecalibacterium prausnitzii A2-165 (pvilaca/metabolicmodels), a genome-scale metabolic model of Faecalibacterium prausnitzii. It holds 1 reaction.

Boundary reactions, boundary, both ways: Fe3+.